One subsystem of blankName (saracardoso/Metabolic_Models), a genome-scale metabolic model of Homo sapiens: 10 reactions and 3 genes.

reaction | equation | compartment | EC | gene rule | PMID
3- (4-Hydroxyphenyl-)Lactate Formation | 4-hydroxyphenylpyruvate + H+ + NADH → NAD+ + 4-hydroxyphenyllactate | mitochondria | - | - | 11583838, 12232327 Closed in the default model.
4-Hydroxycinnamate Formation | 4-hydroxyphenyllactate → H2O + 4-coumarate | mitochondria | - | - | 11583838, 12232327 Closed in the default model.
P-Coumaroyl Coenzyme A Formation | ATP + CoA + 4-coumarate → AMP + PPi + 4-coumaroyl-CoA | mitochondria | 6.2.1.12 | - | 11583838, 12232327 Closed in the default model.
4-Hydroxybenzoyl Coenzyme A Formation | CoA + H2O + NAD+ + 4-coumaroyl-CoA → acetyl-CoA + H+ + NADH + 4-hydroxybenzoyl-CoA | mitochondria | - | - | 11583838, 12232327 Closed in the default model.
4-Hydroxybenzoate Formation | H2O + 4-hydroxybenzoyl-CoA → 4-hydroxybenzoate + CoA + H+ | mitochondria | - | - | 11583838, 12232327 Closed in the default model.
Hydroxylation of 3-Decaprenyl-4-Hydroxybenzoate (NADH) | 3-decaprenyl-4-hydroxybenzoate + H+ + NADH + O2 → 3,4-dihydroxy-5-all-trans-decaprenylbenzoate + H2O + NAD+ | mitochondria | - | - | 11051212 Closed in the default model.
Ubiquinone Biosynthesis Monooxgenase Coq6 | 2-methoxy-6-(all-trans-decaprenyl)phenol + O2 → H2O + 2-Decaprenyl-6-Methoxy-1,4-Benzoquinone | mitochondria | - | COQ6 | 11051212, 1965190, 7380842
Ubiquinone Biosynthesis Methyltransferase Coq5 | SAM + 2-Decaprenyl-6-Methoxy-1,4-Benzoquinone → H+ + SAH + 2-Decaprenyl-6-Methoxy-3-Methyl-1,4-Benzoquinone | mitochondria | - | - | 10777520, 1965190, 7380842
Ubiquinone Biosynthesis Coq7 | H+ + NADPH + O2 + 2-Decaprenyl-6-Methoxy-3-Methyl-1,4-Benzoquinone → H2O + NADP+ + 2-Decaprenyl-5-Hydroxy-6-Methoxy-3-Methyl-1,4-Benzoquinone | mitochondria | 3.1.1.1 | COQ7 | 11051212, 1965190, 7380842
Methyltransferase Coq3 | SAM + 2-Decaprenyl-5-Hydroxy-6-Methoxy-3-Methyl-1,4-Benzoquinone → H+ + SAH + ubiquinone | mitochondria | - | COQ3 | 10777520, 11051212, 1965190, 7380842

Subsystem: Ubiquinone synthesis